Carnitine shuttle (cytosolic) in Homo sapiens
Subsystem of blankName (saracardoso/Metabolic_Models), a genome-scale metabolic model of Homo sapiens. It holds 56 reactions and 3 genes.

1. MAR02591, EC 2.3.1.21
   CoA + O-acetylcarnitine => acetyl-CoA + L-carnitine  (cytosol)
   Genes: CPT1A or CPT1C or CPT1B
   Evidence: PMID 14598172, 2351134, 6361812, 8132483 Closed in the default model.

2. MAR00159, EC 2.3.1.21
   butyryl-CoA + L-carnitine => CoA + O-butanoylcarnitine  (cytosol)
   Genes: CPT1A or CPT1C or CPT1B
   Evidence: PMID 12133002, 4475632, 5810070 Closed in the default model.

3. MAR02594, EC 2.3.1.21
   CoA + O-propanoylcarnitine <=> L-carnitine + propanoyl-CoA  (cytosol)
   Genes: CPT1A or CPT1C or CPT1B
   Evidence: PMID 12133002, 4475632, 5810070

4. MAR02599, EC 2.3.1.21
   CoA + malonyl-carnitin <=> L-carnitine + malonyl-CoA  (cytosol)
   Genes: CPT1A or CPT1C or CPT1B
   Evidence: PMID 1735445, 1988962, 2355017, 6361812, 7892212

5. MAR02611, EC 2.3.1.21
   (9E)-tetradecenoyl-CoA + L-carnitine <=> CoA + tetradecenoylcarnitine(5)  (cytosol)
   Genes: CPT1A or CPT1C or CPT1B

6. MAR02614, EC 2.3.1.21
   (7Z)-tetradecenoyl-CoA + L-carnitine => CoA + tetradecenoylcarnitine(7)  (cytosol)
   Genes: CPT1A or CPT1C or CPT1B Closed in the default model.

7. MAR02620, EC 2.3.1.21
   5-tetradecenoyl-CoA + L-carnitine => CoA + tetradecenoylcarnitine(9)  (cytosol)
   Genes: CPT1A or CPT1C or CPT1B Closed in the default model.

8. MAR02623, EC 2.3.1.21
   CoA + pentadecanoylcarnitine <=> L-carnitine + pentadecanoyl-CoA  (cytosol)
   Genes: CPT1A or CPT1C or CPT1B

9. MAR02633, EC 2.3.1.21
   7-hexadecenoyl-CoA + L-carnitine => CoA + hexadecenoylcarnitine(9)  (cytosol)
   Genes: CPT1A or CPT1C or CPT1B Closed in the default model.

10. MAR02642, EC 2.3.1.21
   CoA + heptadecanoylcarnitine <=> heptadecanoyl-CoA + L-carnitine  (cytosol)
   Genes: CPT1A or CPT1C or CPT1B

11. MAR02648, EC 2.3.1.21
   (10Z)-heptadecenoyl-CoA + L-carnitine => CoA + heptadecenoylcarnitine(7)  (cytosol)
   Genes: CPT1A or CPT1C or CPT1B Closed in the default model.

12. MAR02651, EC 2.3.1.21
   9-heptadecenoyl-CoA + L-carnitine => CoA + heptadecenoylcarnitine(8)  (cytosol)
   Genes: CPT1A or CPT1C or CPT1B Closed in the default model.

13. MAR02654, EC 2.3.1.21
   CoA + stearoylcarnitine <=> L-carnitine + stearoyl-CoA  (cytosol)
   Genes: CPT1A or CPT1C or CPT1B

14. MAR02657, EC 2.3.1.21
   (13Z)-octadecenoyl-CoA + L-carnitine <=> CoA + octadecenoylcarnitine(5)  (cytosol)
   Genes: CPT1A or CPT1C or CPT1B

15. MAR02666, EC 2.3.1.21
   (9E)-octadecenoyl-CoA + L-carnitine => (9E)-octadecenoylcarnitine + CoA  (cytosol)
   Genes: CPT1A or CPT1C or CPT1B Closed in the default model.

16. MAR02669, EC 2.3.1.21
   (7Z)-octadecenoyl-CoA + L-carnitine => CoA + octadecenoylcarnitine(11)  (cytosol)
   Genes: CPT1A or CPT1C or CPT1B Closed in the default model.

17. MAR02672, EC 2.3.1.21
   (6Z,9Z)-octadecadienoyl-CoA + L-carnitine <=> (6Z,9Z)-octadecadienoylcarnitine + CoA  (cytosol)
   Genes: CPT1A or CPT1C or CPT1B

18. MAR02678, EC 2.3.1.21
   CoA + eicosanoylcarnitine <=> eicosanoyl-CoA + L-carnitine  (cytosol)
   Genes: CPT1A or CPT1C or CPT1B

19. MAR02681, EC 2.3.1.21
   (13Z)-eicosenoyl-CoA + L-carnitine <=> CoA + eicosenoylcarnitine(7)  (cytosol)
   Genes: CPT1A or CPT1C or CPT1B

20. MAR02684, EC 2.3.1.21
   (11Z)-eicosenoyl-CoA + L-carnitine => CoA + eicosenoylcarnitine(9)  (cytosol)
   Genes: CPT1A or CPT1C or CPT1B Closed in the default model.

21. MAR02687, EC 2.3.1.21
   9-eicosenoyl-CoA + L-carnitine => CoA + eicosenoylcarnitine(11)  (cytosol)
   Genes: CPT1A or CPT1C or CPT1B Closed in the default model.

22. MAR02690, EC 2.3.1.21
   (8Z,11Z)-eicosadienoyl-CoA + L-carnitine => (8Z,11Z)-eicosadienoylcarnitine + CoA  (cytosol)
   Genes: CPT1A or CPT1C or CPT1B Closed in the default model.

23. MAR02693, EC 2.3.1.21
   (5Z,8Z,11Z)-eicosatrienoyl-CoA + L-carnitine => (5Z,8Z,11Z)-eicosatrienoylcarnitine + CoA  (cytosol)
   Genes: CPT1A or CPT1C or CPT1B Closed in the default model.

24. MAR02699, EC 2.3.1.21
   CoA + heneicosanoylcarnitine <=> heneicosanoyl-CoA + L-carnitine  (cytosol)
   Genes: CPT1A or CPT1C or CPT1B

25. MAR02702, EC 2.3.1.21
   CoA + docosanoylcarnitine <=> docosanoyl-CoA + L-carnitine  (cytosol)
   Genes: CPT1A or CPT1C or CPT1B

26. MAR02705, EC 2.3.1.21
   (13Z)-docosenoyl-CoA + L-carnitine <=> CoA + docosenoylcarnitine  (cytosol)
   Genes: CPT1A or CPT1C or CPT1B

27. MAR02708, EC 2.3.1.21
   (11Z)-docosenoyl-CoA + L-carnitine => CoA + docosenoylcarnitine(11)  (cytosol)
   Genes: CPT1A or CPT1C or CPT1B Closed in the default model.

28. MAR02711, EC 2.3.1.21
   CoA + octadecatrienoylcarnitine <=> L-carnitine + linolenoyl-CoA  (cytosol)
   Genes: CPT1A or CPT1C or CPT1B

29. MAR02714, EC 2.3.1.21
   (6Z,9Z,12Z,15Z)-octadecatetraenoyl-CoA + L-carnitine => (6Z,9Z,12Z,15Z)-octadecatetraenoylcarnitine + CoA  (cytosol)
   Genes: CPT1A or CPT1C or CPT1B Closed in the default model.

30. MAR02717, EC 2.3.1.21
   (8Z,11Z,14Z,17Z)-eicosatetraenoyl-CoA + L-carnitine <=> (8Z,11Z,14Z,17Z)-eicosatetraenoylcarnitine + CoA  (cytosol)
   Genes: CPT1A or CPT1C or CPT1B

31. MAR02720, EC 2.3.1.21
   (5Z,8Z,11Z,14Z,17Z)-eicosapentaenoyl-CoA + L-carnitine <=> (5Z,8Z,11Z,14Z,17Z)-eicosapentaenoylcarnitine + CoA  (cytosol)
   Genes: CPT1A or CPT1C or CPT1B

32. MAR02726, EC 2.3.1.21
   (7Z,10Z,13Z,16Z,19Z)-docosapentaenoyl-CoA + L-carnitine <=> (7Z,10Z,13Z,16Z,19Z)-docosapentaenoylcarnitine + CoA  (cytosol)
   Genes: CPT1A or CPT1C or CPT1B

33. MAR02730, EC 2.3.1.21
   (4Z,7Z,10Z,13Z,16Z,19Z)-docosahexaenoyl-CoA + L-carnitine <=> CoA + docosahexaenoylcarnitine  (cytosol)
   Genes: CPT1A or CPT1C or CPT1B

34. MAR02733, EC 2.3.1.21
   (11Z,14Z,17Z)-eicosatrienoyl-CoA + L-carnitine => (11Z,14Z,17Z)-eicosatrienoylcarnitine + CoA  (cytosol)
   Genes: CPT1A or CPT1C or CPT1B Closed in the default model.

35. MAR02736, EC 2.3.1.21
   13,16,19-docosatrienoyl-CoA + L-carnitine => 13,16,19-docosatrienoylcarnitine + CoA  (cytosol)
   Genes: CPT1A or CPT1C or CPT1B Closed in the default model.

36. MAR02739, EC 2.3.1.21
   10,13,16,19-docosatetraenoyl-CoA + L-carnitine => 10,13,16,19-docosatetraenoylcarnitine + CoA  (cytosol)
   Genes: CPT1A or CPT1C or CPT1B Closed in the default model.

37. MAR02746, EC 2.3.1.21
   CoA + gamma-linolenoylcarnitine <=> gamma-linolenoyl-CoA + L-carnitine  (cytosol)
   Genes: CPT1A or CPT1C or CPT1B

38. MAR02752, EC 2.3.1.21
   CoA + eicosatrienoylcarnitine <=> dihomo-gamma-linolenoyl-CoA + L-carnitine  (cytosol)
   Genes: CPT1A or CPT1C or CPT1B

39. MAR02759, EC 2.3.1.21
   (7Z,10Z,13Z,16Z)-docosatetraenoyl-CoA + L-carnitine <=> CoA + ocosatetraenoylcarnitine  (cytosol)
   Genes: CPT1A or CPT1C or CPT1B

40. MAR02762, EC 2.3.1.21
   (4Z,7Z,10Z,13Z,16Z)-docosapentaenoyl-CoA + L-carnitine <=> (4Z,7Z,10Z,13Z,16Z)-docosapentaenoylcarnitine + CoA  (cytosol)
   Genes: CPT1A or CPT1C or CPT1B

41. MAR02768, EC 2.3.1.21
   (11Z,14Z)-eicosadienoyl-CoA + L-carnitine <=> CoA + eicosadienoylcarnitine  (cytosol)
   Genes: CPT1A or CPT1C or CPT1B

42. MAR02771, EC 2.3.1.21
   (13Z,16Z)-docosadienoyl-CoA + L-carnitine => (13Z,16Z)-docosadienoylcarnitine + CoA + H+  (cytosol)
   Genes: CPT1A or CPT1C or CPT1B Closed in the default model.

43. MAR02774, EC 2.3.1.21
   10,13,16-docosatrienoyl-CoA + L-carnitine <=> 10,13,16-docosatrienoylcarnitine + CoA  (cytosol)
   Genes: CPT1A or CPT1C or CPT1B

44. MAR02877, EC 2.3.1.21
   12,15,18,21-tetracosatetraenoyl-CoA + L-carnitine <=> 12,15,18,21-tetracosatetraenoylcarnitine + CoA  (cytosol)
   Genes: CPT1A or CPT1C or CPT1B

45. MAR03521
   4(R),8-dimethyl-nonanoyl-CoA + L-carnitine <=> 4,8-dimethylnonanoylcarnitine + CoA  (cytosol)

46. MAR02602, EC 2.3.1.21
   CoA + dodecanoylcarnitine => lauroyl-CoA + L-carnitine  (cytosol)
   Genes: CPT1A or CPT1C or CPT1B Closed in the default model.

47. MAR02605, EC 2.3.1.21
   CoA + tridecanoylcarnitine => L-carnitine + tridecanoyl-CoA  (cytosol)
   Genes: CPT1A or CPT1C or CPT1B Closed in the default model.

48. MAR02608, EC 2.3.1.21
   CoA + tetradecanoylcarnitine => L-carnitine + myristoyl-CoA  (cytosol)
   Genes: CPT1A or CPT1C or CPT1B Closed in the default model.

49. MAR02626, EC 2.3.1.21
   CoA + L-palmitoylcarnitine => L-carnitine + palmitoyl-CoA  (cytosol)
   Genes: CPT1A or CPT1C or CPT1B
   Evidence: PMID 1735445, 1988962, 2355017, 6361812, 7892212, 14517221, 9691089, 11790793, 14711372, 11356169, 9344464 Closed in the default model.

50. MAR02636, EC 2.3.1.21
   CoA + palmitoleoyl-carnitine => L-carnitine + palmitoleoyl-CoA  (cytosol)
   Genes: CPT1A or CPT1C or CPT1B
   Evidence: PMID 1735445, 1988962, 2355017, 6361812, 7892212 Closed in the default model.

51. MAR02660, EC 2.3.1.21
   CoA + octadecenoylcarnitine(7) => cis-vaccenoyl-CoA + L-carnitine  (cytosol)
   Genes: CPT1A or CPT1C or CPT1B Closed in the default model.

52. MAR02663, EC 2.3.1.21
   CoA + L-oleoylcarnitine => L-carnitine + oleoyl-CoA  (cytosol)
   Genes: CPT1A or CPT1C or CPT1B
   Evidence: PMID 1735445, 1988962, 2355017, 6361812, 7892212 Closed in the default model.

53. MAR02675, EC 2.3.1.21
   CoA + nonadecanoylcarnitine => L-carnitine + nonadecanoyl-CoA  (cytosol)
   Genes: CPT1A or CPT1C or CPT1B Closed in the default model.

54. MAR02742, EC 2.3.1.21
   CoA + linoleic-carnitine => L-carnitine + linoleoyl-CoA  (cytosol)
   Genes: CPT1A or CPT1C or CPT1B
   Evidence: PMID 1735445, 1988962, 2355017, 6361812, 7892212 Closed in the default model.

55. MAR02755, EC 2.3.1.21
   arachidonyl-carnitine + CoA => arachidonyl-CoA + L-carnitine  (cytosol)
   Genes: CPT1A or CPT1C or CPT1B
   Evidence: PMID 1735445, 1988962, 2355017, 6361812, 7892212 Closed in the default model.

56. MAR03032, EC 2.3.1.21
   CoA + L-octanoylcarnitine => L-carnitine + octanoyl-CoA  (cytosol)
   Genes: CPT1A or CPT1C or CPT1B
   Evidence: PMID 1735445, 1988962, 2355017, 6361812, 7892212 Closed in the default model.

Genes: CPT1A, CPT1C, CPT1B